b3708_del (aarthi31/MetQuest-OLD): Transport, Outer Membrane Porin (part 2 of 2)
Organism: Escherichia coli str. K-12 substr. MG1655
248 reactions and 7 genes.
The model file names no subsystems; reactions are grouped by the subsystem or pathway that their identifiers have in BiGG, VMH, KEGG or MetaCyc, so a group may be only a fragment of its pathway.

- Glycine betaine [extra_organism] ⇌ Glycine betaine [periplasm]. Glycine betaine transport via diffusion extracellular to periplasm, encoded by phoE [b0241] or ompF [b0929] or ompN [b1377] or ompC [b2215].
- Glycerol 2 phosphate [extra_organism] ⇌ Glycerol 2 phosphate [periplasm]. Glycerol 2 phosphate transport via diffusion extracellular to periplasm, encoded by phoE [b0241] or ompF [b0929] or ompN [b1377] or ompC [b2215].
- Glycerol 3 phosphate [extra_organism] ⇌ Glycerol 3 phosphate [periplasm]. Glycerol 3 phosphate transport via diffusion extracellular to periplasm, encoded by phoE [b0241] or ompF [b0929] or ompN [b1377] or ompC [b2215].
- R Glycerate [extra_organism] ⇌ R Glycerate [periplasm]. D glycerate transport via diffusion extracellular to periplasm, encoded by phoE [b0241] or ompF [b0929] or ompN [b1377] or ompC [b2215].
- Glycolate [extra_organism] ⇌ Glycolate [periplasm]. glycolate transport via diffusion extracellular to periplasm, encoded by phoE [b0241] or ompF [b0929] or ompN [b1377] or ompC [b2215].
- Glycerol [extra_organism] ⇌ Glycerol [periplasm]. glycerol transport via diffusion extracellular to periplasm, encoded by phoE [b0241] or ompF [b0929] or ompN [b1377] or ompC [b2215].
- Glycine [extra_organism] ⇌ Glycine [periplasm]. Glycine transport via diffusion extracellular to periplasm, encoded by phoE [b0241] or ompF [b0929] or ompN [b1377] or ompC [b2215].
- GMP [extra_organism] ⇌ GMP [periplasm]. GMP transport via diffusion extracellular to periplasm, encoded by phoE [b0241] or ompF [b0929] or ompN [b1377] or ompC [b2215].
- Guanosine [extra_organism] ⇌ Guanosine [periplasm]. guanosine transport via diffusion extracellular to periplasm, encoded by phoE [b0241] or ompF [b0929] or ompN [b1377] or ompC [b2215].
- Oxidized glutathione [extra_organism] ⇌ Oxidized glutathione [periplasm]. glutathione ox transport via diffusion extracellular to periplasm, encoded by phoE [b0241] or ompF [b0929] or ompN [b1377] or ompC [b2215].
- Reduced glutathione [extra_organism] ⇌ Reduced glutathione [periplasm]. glutathione transport via diffusion extracellular to periplasm, encoded by phoE [b0241] or ompF [b0929] or ompN [b1377] or ompC [b2215].
- GTP [extra_organism] ⇌ GTP [periplasm]. GTP transport via diffusion extracellular to periplasm, encoded by phoE [b0241] or ompF [b0929] or ompN [b1377] or ompC [b2215].
- Hydrogen peroxide [extra_organism] ⇌ Hydrogen peroxide [periplasm]. hydrogen peroxide transport via diffusion external, encoded by phoE [b0241] or ompF [b0929] or ompN [b1377] or ompC [b2215].
- H2O [extra_organism] ⇌ H2O [periplasm]. H2O transport via diffusion extracellular to periplasm, encoded by ompN [b1377] or ompF [b0929] or ompC [b2215] or phoE [b0241] or spontaneous or ompL [b3875] or ompG [b1319] or ompA [b0957].
- Hydrogen sulfide [extra_organism] ⇌ Hydrogen sulfide [periplasm]. h2s transport via diffusion extracellular to periplasm, encoded by phoE [b0241] or ompF [b0929] or ompN [b1377] or ompC [b2215].
- H2 [extra_organism] ⇌ H2 [periplasm]. hydrogen transport via diffusion extracellular to periplasm, encoded by phoE [b0241] or ompF [b0929] or ompN [b1377] or ompC [b2215].
- 3 hydroxycinnamic acid [extra_organism] ⇌ 3 hydroxycinnamic acid [periplasm]. 3 hydroxycinnamic acid transport via diffusion extracellular to periplasm, encoded by phoE [b0241] or ompF [b0929] or ompN [b1377] or ompC [b2215].
- Hg2 [extra_organism] ⇌ Hg2 [periplasm]. mercury Hg2 transport via diffusion extracellular to periplasm, encoded by phoE [b0241] or ompF [b0929] or ompN [b1377] or ompC [b2215].
- L Histidine [extra_organism] ⇌ L Histidine [periplasm]. L histidine transport via diffusion extracellular to periplasm, encoded by phoE [b0241] or ompF [b0929] or ompN [b1377] or ompC [b2215].
- L Homoserine [extra_organism] ⇌ L Homoserine [periplasm]. L homoserine transport via diffusion extracellular to periplasm, encoded by phoE [b0241] or ompF [b0929] or ompN [b1377] or ompC [b2215].
- 3 3 hydroxy phenyl propionate [extra_organism] ⇌ 3 3 hydroxy phenyl propionate [periplasm]. 3 3 hydroxyphenyl propionate transport via diffusion extracellular to periplasm, encoded by phoE [b0241] or ompF [b0929] or ompN [b1377] or ompC [b2215].
- Hexanoate n C60 [extra_organism] ⇌ Hexanoate n C60 [periplasm]. Hexanoate transport via diffusion extracellular to periplasm, encoded by phoE [b0241] or ompF [b0929] or ompN [b1377] or ompC [b2215].
- Hypoxanthine [extra_organism] ⇌ Hypoxanthine [periplasm]. Hypoxanthine transport via diffusion extracellular to periplasm, encoded by phoE [b0241] or ompF [b0929] or ompN [b1377] or ompC [b2215].
- H [extra_organism] ⇌ H [periplasm]. proton transport via diffusion extracellular to periplasm, encoded by ompF [b0929] or ompN [b1377] or ompC [b2215] or phoE [b0241].
- L Idonate [extra_organism] ⇌ L Idonate [periplasm]. L idonate transport via diffusion extracellular to periplasm, encoded by phoE [b0241] or ompF [b0929] or ompN [b1377] or ompC [b2215].
- L Isoleucine [extra_organism] ⇌ L Isoleucine [periplasm]. L isoleucine transport via diffusion extracellular to periplasm, encoded by phoE [b0241] or ompF [b0929] or ompN [b1377] or ompC [b2215].
- IMP [extra_organism] ⇌ IMP [periplasm]. IMP transport via diffusion extracellular to periplasm, encoded by phoE [b0241] or ompF [b0929] or ompN [b1377] or ompC [b2215].
- Indole [extra_organism] ⇌ Indole [periplasm]. Indole transport via diffusion extracellular to periplasm, encoded by phoE [b0241] or ompF [b0929] or ompN [b1377] or ompC [b2215].
- myo Inositol [extra_organism] ⇌ myo Inositol [periplasm]. inositol transport via diffusion extracellular to periplasm, encoded by phoE [b0241] or ompF [b0929] or ompN [b1377] or ompC [b2215].
- Isethionic acid [extra_organism] ⇌ Isethionic acid [periplasm]. isethionate transport via diffusion extracellular to periplasm, encoded by phoE [b0241] or ompF [b0929] or ompN [b1377] or ompC [b2215].
- potassium [extra_organism] ⇌ potassium [periplasm]. potassium transport via diffusion extracellular to periplasm, encoded by phoE [b0241] or ompF [b0929] or ompN [b1377] or ompC [b2215].
- Lactose [extra_organism] ⇌ Lactose [periplasm]. Lactose transport via diffusion extracellular to periplasm, encoded by phoE [b0241] or ompF [b0929] or ompN [b1377] or ompC [b2215].
- L Leucine [extra_organism] ⇌ L Leucine [periplasm]. L leucine transport via diffusion extracellular to periplasm, encoded by phoE [b0241] or ompF [b0929] or ompN [b1377] or ompC [b2215].
- L Lysine [extra_organism] ⇌ L Lysine [periplasm]. L lysine transport via diffusion extracellular to periplasm, encoded by phoE [b0241] or ompF [b0929] or ompN [b1377] or ompC [b2215].
- L Lyxose [extra_organism] ⇌ L Lyxose [periplasm]. L Lyxose transport via diffusion extracellular to periplasm, encoded by phoE [b0241] or ompF [b0929] or ompN [b1377] or ompC [b2215].
- L Lactate [extra_organism] ⇌ L Lactate [periplasm]. L lactate transport via diffusion extracellular to periplasm, encoded by phoE [b0241] or ompF [b0929] or ompN [b1377] or ompC [b2215].
- D Malate [extra_organism] ⇌ D Malate [periplasm]. D Malate transport via diffusion extracellular to periplasm, encoded by ompN [b1377] or ompF [b0929] or ompC [b2215] or phoE [b0241].
- L Malate [extra_organism] ⇌ L Malate [periplasm]. Malate transport via diffusion extracellular to periplasm, encoded by phoE [b0241] or ompF [b0929] or ompN [b1377] or ompC [b2215].
- D Mannose 6 phosphate [extra_organism] ⇌ D Mannose 6 phosphate [periplasm]. Mannose 6 phosphate transport via diffusion extracellular to periplasm, encoded by phoE [b0241] or ompF [b0929] or ompN [b1377] or ompC [b2215].
- 2 alpha D Mannosyl D glycerate [extra_organism] ⇌ 2 alpha D Mannosyl D glycerate [periplasm]. 2 O alpha mannosyl D glycerate transport via diffusion extracellular to periplasm, encoded by phoE [b0241] or ompF [b0929] or ompN [b1377] or ompC [b2215].
- D Mannose [extra_organism] ⇌ D Mannose [periplasm]. D mannose transport via diffusion extracellular to periplasm, encoded by phoE [b0241] or ompF [b0929] or ompN [b1377] or ompC [b2215].
- Melibiose [extra_organism] ⇌ Melibiose [periplasm]. melibiose transport via diffusion extracellular to periplasm, encoded by phoE [b0241] or ompF [b0929] or ompN [b1377] or ompC [b2215].
- D Methionine [extra_organism] ⇌ D Methionine [periplasm]. D methionine transport via diffusion extracellular to periplasm, encoded by ompN [b1377] or ompC [b2215] or phoE [b0241] or ompF [b0929].
- L Methionine Sulfoxide [extra_organism] ⇌ L Methionine Sulfoxide [periplasm]. L methionine S oxide diffusion extracellular, encoded by phoE [b0241] or ompF [b0929] or ompN [b1377] or ompC [b2215].
- L methionine R sulfoxide [extra_organism] ⇌ L methionine R sulfoxide [periplasm]. L methionine R oxide diffusion extracellular, encoded by phoE [b0241] or ompF [b0929] or ompN [b1377] or ompC [b2215].
- L Methionine [extra_organism] ⇌ L Methionine [periplasm]. L methionine transport via diffusion extracellular to periplasm, encoded by phoE [b0241] or ompF [b0929] or ompN [b1377] or ompC [b2215].
- magnesium [extra_organism] ⇌ magnesium [periplasm]. magnesium Mg2 transport via diffusion extracellular to periplasm, encoded by phoE [b0241] or ompF [b0929] or ompN [b1377] or ompC [b2215].
- S Methyl L methionine [extra_organism] ⇌ S Methyl L methionine [periplasm]. S methyl L methionine transport via diffusion extracellular to periplasm, encoded by phoE [b0241] or ompF [b0929] or ompN [b1377] or ompC [b2215].
- D Mannitol [extra_organism] ⇌ D Mannitol [periplasm]. mannitol transport via diffusion extracellular to periplasm, encoded by phoE [b0241] or ompF [b0929] or ompN [b1377] or ompC [b2215].
- Mn2 [extra_organism] ⇌ Mn2 [periplasm]. Manganese Mn2 transport via diffusion extracellular to periplasm, encoded by phoE [b0241] or ompF [b0929] or ompN [b1377] or ompC [b2215].
- Molybdate [extra_organism] ⇌ Molybdate [periplasm]. molybdate transport via diffusion extracellular to periplasm, encoded by phoE [b0241] or ompF [b0929] or ompN [b1377] or ompC [b2215].
- methanesulfonate [extra_organism] ⇌ methanesulfonate [periplasm]. methanesulfonate transport via diffusion extracellular to periplasm, encoded by phoE [b0241] or ompF [b0929] or ompN [b1377] or ompC [b2215].
- Nitrous oxide [extra_organism] ⇌ Nitrous oxide [periplasm]. nitrious oxide transport via diffusion extracellular to periplasm, encoded by phoE [b0241] or ompF [b0929] or ompN [b1377] or ompC [b2215].
- Nicotinate [extra_organism] ⇌ Nicotinate [periplasm]. Nicotinic acid transport via diffusion extracellular to periplasm, encoded by phoE [b0241] or ompF [b0929] or ompN [b1377] or ompC [b2215].
- Sodium [extra_organism] ⇌ Sodium [periplasm]. sodium transport via diffusion extracellular to periplasm, encoded by phoE [b0241] or ompF [b0929] or ompN [b1377] or ompC [b2215].
- Ammonium [extra_organism] ⇌ Ammonium [periplasm]. ammonia transport via diffusion extracellular to periplasm, encoded by phoE [b0241] or ompF [b0929] or ompN [b1377] or ompC [b2215].
- nickel [extra_organism] ⇌ nickel [periplasm]. nickel transport via diffusion extracellular to periplasm, encoded by phoE [b0241] or ompF [b0929] or ompN [b1377] or ompC [b2215].
- NMN [extra_organism] ⇌ NMN [periplasm]. NMN transport via diffusion extracellular to periplasm, encoded by phoE [b0241] or ompF [b0929] or ompN [b1377] or ompC [b2215].
- Nitrite [extra_organism] ⇌ Nitrite [periplasm]. nitrite transport via diffusion extracellular to periplasm, encoded by phoE [b0241] or ompF [b0929] or ompN [b1377] or ompC [b2215].
- Nitrate [extra_organism] ⇌ Nitrate [periplasm]. nitrate transport via diffusion extracellular to periplasm, encoded by phoE [b0241] or ompF [b0929] or ompC [b2215] or ompN [b1377].
- Nitric oxide NO [extra_organism] ⇌ Nitric oxide NO [periplasm]. nitric oxide transport via diffusion extracellular to periplasm, encoded by phoE [b0241] or ompF [b0929] or ompN [b1377] or ompC [b2215].
- Superoxide anion [extra_organism] ⇌ Superoxide anion [periplasm]. superoxide anion transport via diffusion extracellular to periplasm, encoded by phoE [b0241] or ompF [b0929] or ompN [b1377] or ompC [b2215].
- O2 [extra_organism] ⇌ O2 [periplasm]. oxygen transport via diffusion extracellular to periplasm, encoded by phoE [b0241] or ompF [b0929] or ompN [b1377] or ompC [b2215].
- octanoate n C80 [extra_organism] ⇌ octanoate n C80 [periplasm]. Octanoate transport via diffusion extracellular to periplasm, encoded by phoE [b0241] or ompF [b0929] or ompN [b1377] or ompC [b2215].
- Ornithine [extra_organism] ⇌ Ornithine [periplasm]. ornithine transport via diffusion extracellular to periplasm, encoded by phoE [b0241] or ompF [b0929] or ompN [b1377] or ompC [b2215].
- Orotate [extra_organism] ⇌ Orotate [periplasm]. Orotate transport via diffusion extracellular to periplasm, encoded by ompN [b1377] or ompF [b0929] or phoE [b0241] or ompC [b2215].
- Phenylacetaldehyde [extra_organism] ⇌ Phenylacetaldehyde [periplasm]. phenethylacetaldehyde transport via diffusion extracellular to periplasm, encoded by phoE [b0241] or ompF [b0929] or ompN [b1377] or ompC [b2215].
- Phenethylamine [extra_organism] ⇌ Phenethylamine [periplasm]. phenethylamine transport via diffusion extracellular to periplasm, encoded by phoE [b0241] or ompF [b0929] or ompN [b1377] or ompC [b2215].
- L Phenylalanine [extra_organism] ⇌ L Phenylalanine [periplasm]. L phenylalanine transport via diffusion extracellular to periplasm, encoded by phoE [b0241] or ompF [b0929] or ompN [b1377] or ompC [b2215].
- Phosphate [extra_organism] ⇌ Phosphate [periplasm]. phosphate transport via diffusion extracellular to periplasm, encoded by phoE [b0241] or ompF [b0929] or ompN [b1377] or ompC [b2215].
- R Pantothenate [extra_organism] ⇌ R Pantothenate [periplasm]. Pantothenate transport via diffusion extracellular to periplasm, encoded by phoE [b0241] or ompF [b0929] or ompN [b1377] or ompC [b2215].
- Propanal [extra_organism] ⇌ Propanal [periplasm]. propanal transport via diffusion extracellular to periplasm, encoded by phoE [b0241] or ompF [b0929] or ompN [b1377] or ompC [b2215].
- Propionate n C30 [extra_organism] ⇌ Propionate n C30 [periplasm]. propionate transport via diffusion, encoded by ompN [b1377] or ompF [b0929] or ompC [b2215] or phoE [b0241].
- Phenylpropanoate [extra_organism] ⇌ Phenylpropanoate [periplasm]. 3 phenylpropionate transport via diffusion extracellular to periplasm, encoded by phoE [b0241] or ompF [b0929] or ompN [b1377] or ompC [b2215].
- Phosphonate [extra_organism] ⇌ Phosphonate [periplasm]. Phosphonate transport via diffusion extracellular to periplasm, encoded by phoE [b0241] or ompF [b0929] or ompN [b1377] or ompC [b2215].
- L Prolinylglycine [extra_organism] ⇌ L Prolinylglycine [periplasm]. L Prolinylglycine transport via diffusion extracellular to periplasm, encoded by phoE [b0241] or ompF [b0929] or ompN [b1377] or ompC [b2215].
- L Proline [extra_organism] ⇌ L Proline [periplasm]. L proline transport via diffusion extracellular to periplasm, encoded by phoE [b0241] or ompF [b0929] or ompN [b1377] or ompC [b2215].
- psicoselysine [extra_organism] ⇌ psicoselysine [periplasm]. psicoselysine transporter via diffusion extracellular, encoded by ompC [b2215] or ompN [b1377] or phoE [b0241] or ompF [b0929].
- O Phospho L serine [extra_organism] ⇌ O Phospho L serine [periplasm]. phospho L serine transport via diffusion extracellular to periplasm, encoded by phoE [b0241] or ompF [b0929] or ompN [b1377] or ompC [b2215].
- Putrescine [extra_organism] ⇌ Putrescine [periplasm]. putrescine transport via diffusion extracellular to periplasm, encoded by phoE [b0241] or ompF [b0929] or ompN [b1377] or ompC [b2215].
- Pyruvate [extra_organism] ⇌ Pyruvate [periplasm]. pyruvate transport via diffusion extracellular to periplasm, encoded by phoE [b0241] or ompF [b0929] or ompN [b1377] or ompC [b2215].
- alpha D Ribose 5 phosphate [extra_organism] ⇌ alpha D Ribose 5 phosphate [periplasm]. Ribose 5 phosphate transport via diffusion extracellular to periplasm, encoded by phoE [b0241] or ompF [b0929] or ompN [b1377] or ompC [b2215].
- D Ribose [extra_organism] ⇌ D Ribose [periplasm]. ribose transport via diffusion extracellular to periplasm, encoded by phoE [b0241] or ompF [b0929] or ompN [b1377] or ompC [b2215].
- L Rhamnose [extra_organism] ⇌ L Rhamnose [periplasm]. L rhamnose transport via diffusion extracellular to periplasm, encoded by phoE [b0241] or ompF [b0929] or ompN [b1377] or ompC [b2215].
- D Sorbitol [extra_organism] ⇌ D Sorbitol [periplasm]. D sorbitol transport via diffusion extracellular to periplasm, encoded by phoE [b0241] or ompF [b0929] or ompN [b1377] or ompC [b2215].
- L Serine [extra_organism] ⇌ L Serine [periplasm]. L serine transport via diffusion extracellular to periplasm, encoded by phoE [b0241] or ompF [b0929] or ompN [b1377] or ompC [b2215].
- Shikimate [extra_organism] ⇌ Shikimate [periplasm]. shikimate transport via diffusion extracellular to periplasm, encoded by phoE [b0241] or ompF [b0929] or ompN [b1377] or ompC [b2215].
- sulfur dioxide [extra_organism] ⇌ sulfur dioxide [periplasm]. SO2 transport via diffusion extracellular to periplasm, encoded by phoE [b0241] or ompF [b0929] or ompN [b1377] or ompC [b2215].
- Sulfite [extra_organism] ⇌ Sulfite [periplasm]. sulfite transport via diffusion extracellular to periplasm, encoded by ompN [b1377] or ompC [b2215] or phoE [b0241] or ompF [b0929].
- Sulfate [extra_organism] ⇌ Sulfate [periplasm]. sulfate transport via diffusion extracellular to periplasm, encoded by phoE [b0241] or ompF [b0929] or ompN [b1377] or ompC [b2215].
- Spermidine [extra_organism] ⇌ Spermidine [periplasm]. spermidine transport via diffusion extracellular to periplasm, encoded by phoE [b0241] or ompF [b0929] or ompN [b1377] or ompC [b2215].
- Succinate [extra_organism] ⇌ Succinate [periplasm]. succinate transport via diffusion extracellular to periplasm, encoded by phoE [b0241] or ompF [b0929] or ompN [b1377] or ompC [b2215].
- Sucrose [extra_organism] ⇌ Sucrose [periplasm]. sucrose transport transport via diffusion extracellular to periplasm, encoded by phoE [b0241] or ompF [b0929] or ompN [b1377] or ompC [b2215].
- sulfoacetate [extra_organism] ⇌ sulfoacetate [periplasm]. sulfoaceate transport via diffusion extracellular to periplasm, encoded by phoE [b0241] or ompF [b0929] or ompN [b1377] or ompC [b2215].
- L tartrate [extra_organism] ⇌ L tartrate [periplasm]. Tartrate transport via diffusion extracellular to periplasm, encoded by phoE [b0241] or ompF [b0929] or ompN [b1377] or ompC [b2215].
- Taurine [extra_organism] ⇌ Taurine [periplasm]. taurine transport via diffusion extracellular to periplasm, encoded by phoE [b0241] or ompF [b0929] or ompN [b1377] or ompC [b2215].
- Thiocyanate CNS [extra_organism] ⇌ Thiocyanate CNS [periplasm]. Thiocyanate transport via diffusion extracellular to periplasm, encoded by phoE [b0241] or ompF [b0929] or ompN [b1377] or ompC [b2215].
- Thymidine [extra_organism] ⇌ Thymidine [periplasm]. thymidine transport via diffusion extracellular to periplasm, encoded by phoE [b0241] or ompF [b0929] or ompN [b1377] or ompC [b2215].
- Thiamin [extra_organism] ⇌ Thiamin [periplasm]. Thiamine transport via diffusion extracellular to periplasm, encoded by phoE [b0241] or ompF [b0929] or ompN [b1377] or ompC [b2215].
- L Threonine O 3 phosphate [extra_organism] ⇌ L Threonine O 3 phosphate [periplasm]. phospho L threonine transport via diffusion extracellular to periplasm, encoded by phoE [b0241] or ompF [b0929] or ompN [b1377] or ompC [b2215].
- L Threonine [extra_organism] ⇌ L Threonine [periplasm]. L threonine transport via diffusion extracellular to periplasm, encoded by phoE [b0241] or ompF [b0929] or ompN [b1377] or ompC [b2215].
- Thymine [extra_organism] ⇌ Thymine [periplasm]. thymine transport via diffusion extracellular to periplasm, encoded by ompN [b1377] or ompC [b2215] or phoE [b0241] or ompF [b0929].
- Trimethylamine N oxide [extra_organism] ⇌ Trimethylamine N oxide [periplasm]. Trimethylamine N oxide transport via diffusion extracellular to periplasm, encoded by phoE [b0241] or ompF [b0929] or ompN [b1377] or ompC [b2215].
- trimethylamine [extra_organism] ⇌ trimethylamine [periplasm]. Trimethylamine transport via diffusion extracellular to periplasm, encoded by phoE [b0241] or ompF [b0929] or ompN [b1377] or ompC [b2215].
- Trehalose [extra_organism] ⇌ Trehalose [periplasm]. trehalose transport via diffusion extracellular to periplasm, encoded by phoE [b0241] or ompF [b0929] or ompN [b1377] or ompC [b2215].
- L Tryptophan [extra_organism] ⇌ L Tryptophan [periplasm]. L tryptophan transport via diffusion extracellular to periplasm, encoded by phoE [b0241] or ompF [b0929] or ompN [b1377] or ompC [b2215].
- Thiosulfate [extra_organism] ⇌ Thiosulfate [periplasm]. thiosulfate transport via diffusion extracellular to periplasm, encoded by phoE [b0241] or ompF [b0929] or ompN [b1377] or ompC [b2215].
- tungstate [extra_organism] ⇌ tungstate [periplasm]. tungstate transport via diffusion extracellular to periplasm, encoded by ompC [b2215] or ompN [b1377] or phoE [b0241] or ompF [b0929].
- Tyramine [extra_organism] ⇌ Tyramine [periplasm]. tyramine transport via diffusion extracellular to periplasm, encoded by phoE [b0241] or ompF [b0929] or ompN [b1377] or ompC [b2215].
- Phosphotyrosine [extra_organism] ⇌ Phosphotyrosine [periplasm]. phopho L tyrosine transport via diffusion extracellular to periplasm, encoded by phoE [b0241] or ompF [b0929] or ompN [b1377] or ompC [b2215].
- L Tyrosine [extra_organism] ⇌ L Tyrosine [periplasm]. L tyrosine transport via diffusion extracellular to periplasm, encoded by phoE [b0241] or ompF [b0929] or ompN [b1377] or ompC [b2215].
- UDP N acetyl D glucosamine [extra_organism] ⇌ UDP N acetyl D glucosamine [periplasm]. UDP N acetyl D glucosamine transport via diffusion extracellular to periplasm, encoded by phoE [b0241] or ompF [b0929] or ompN [b1377] or ompC [b2215].
- UDP N acetyl D galactosamine [extra_organism] ⇌ UDP N acetyl D galactosamine [periplasm]. UDP N acetyl D galactosamine transport via diffusion extracellular to periplasm, encoded by phoE [b0241] or ompF [b0929] or ompN [b1377] or ompC [b2215].
- UDPgalactose [extra_organism] ⇌ UDPgalactose [periplasm]. UDPgalactose transport via diffusion extracellular to periplasm, encoded by phoE [b0241] or ompF [b0929] or ompN [b1377] or ompC [b2215].
- UDP D glucuronate [extra_organism] ⇌ UDP D glucuronate [periplasm]. UDP D glucuronate transport via diffusion extracellular to periplasm, encoded by phoE [b0241] or ompF [b0929] or ompN [b1377] or ompC [b2215].
- UDPglucose [extra_organism] ⇌ UDPglucose [periplasm]. UDPglucose transport via diffusion extracellular to periplasm, encoded by phoE [b0241] or ompF [b0929] or ompN [b1377] or ompC [b2215].
- UMP [extra_organism] ⇌ UMP [periplasm]. UMP transport via diffusion extracellular to periplasm, encoded by ompF [b0929] or ompN [b1377] or ompC [b2215] or phoE [b0241].
- Uracil [extra_organism] ⇌ Uracil [periplasm]. uracil transport via diffusion extracellular to periplasm, encoded by phoE [b0241] or ompF [b0929] or ompN [b1377] or ompC [b2215].
- Urea [extra_organism] ⇌ Urea [periplasm]. Urea transport via diffusion extracellular to periplasm, encoded by phoE [b0241] or ompF [b0929] or ompN [b1377] or ompC [b2215].
- L Valine [extra_organism] ⇌ L Valine [periplasm]. L valine transport via diffusion extracellular to periplasm, encoded by phoE [b0241] or ompF [b0929] or ompN [b1377] or ompC [b2215].
- Xanthine [extra_organism] ⇌ Xanthine [periplasm]. xanthine transport via diffusion extracellular to periplasm, encoded by phoE [b0241] or ompF [b0929] or ompN [b1377] or ompC [b2215].
- Xanthosine 5 phosphate [extra_organism] ⇌ Xanthosine 5 phosphate [periplasm]. XMP transport via diffusion extracellular to periplasm, encoded by phoE [b0241] or ompF [b0929] or ompN [b1377] or ompC [b2215].
- Xanthosine [extra_organism] ⇌ Xanthosine [periplasm]. xanthosine transport via diffusion extracellular to periplasm, encoded by phoE [b0241] or ompF [b0929] or ompN [b1377] or ompC [b2215].
- L Xylulose [extra_organism] ⇌ L Xylulose [periplasm]. L xylulose transport via diffusion extracellular to periplasm, encoded by phoE [b0241] or ompF [b0929] or ompN [b1377] or ompC [b2215].
- D Xylose [extra_organism] ⇌ D Xylose [periplasm]. D xylose transport via diffusion extracellular to periplasm, encoded by phoE [b0241] or ompF [b0929] or ompN [b1377] or ompC [b2215].
- Zinc [extra_organism] ⇌ Zinc [periplasm]. zinc Zn2 transport via diffusion extracellular to periplasm, encoded by phoE [b0241] or ompF [b0929] or ompN [b1377] or ompC [b2215].